Selenocompound metabolism in Helicobacter pylori XZ274
Subsystem of Path2Models BMID000000142332, a genome-scale metabolic model of Helicobacter pylori XZ274. It holds 5 reactions and 4 genes.
The model assigns no subsystems; reactions are grouped by the KEGG pathway of their KEGG reaction, so a group may be only a fragment of its pathway. Arrows are two-way because the pipeline did not curate directions.

1. Hydrogen selenide:NADP+ oxidoreductase (MNXR15372_i), EC 1.8.1.2, 1.8.1.9
   2 H(+) + 3 H2O + 3 NADP(+) + hydrogen selenide ⇌ 5 H(+) + selenous acid + 3 NADPH  (intracellular)
   Genes: MWE_1355
   KEGG R03596

2. Selenomethionine:tRNAMet ligase (AMP-forming) (MNXR59708_i), EC 6.1.1.10
   diphosphate(3-) + AMP + Sem-tRNA(Met) ⇌ L-selenomethionine + ATP + tRNA(Met)  (intracellular)
   Genes: MWE_1205
   KEGG R04773

3. selenophosphate:L-seryl-tRNASec selenium transferase (MNXR55909_i), EC 2.9.1.1
   H(+) + phosphate + L-selenocysteinyl-tRNA(Sec) ⇌ selenophosphate + L-seryl-tRNA(Sec)  (intracellular)
   Genes: MWE_1701
   KEGG R08219

4. Selenocystathionine L-homocysteine-lyase (deaminating) (MNXR15847_i), EC 4.4.1.8
   2 H(+) + NH4(+) + pyruvate + selenohomocysteine ⇌ 2 H(+) + L-selenocystathionine + H2O  (intracellular)
   Genes: MWE_0167
   KEGG R04941

5. methaneselenol:NADP+ oxidoreductase (MNXR61128_i), EC 1.8.1.9
   2 H2O + 2 NADP(+) + methylselenol ⇌ 2 H(+) + Methylselenic acid + 2 NADPH  (intracellular)
   Genes: MWE_1355
   KEGG R09372